A KEGG organism pathway
Organism: Francisella philomiragia GA01-2794 (Prokaryotes > Bacteria > other Gammaproteobacteria > Francisella)
Derived from the reference map by orthology, which does not show that the pathway is active here.

[Reaction sequence 1]
Step 1: ADP => dADP. dADP + Thioredoxin disulfide + H2O <=> Thioredoxin + ADP (R02017, EC 1.17.4.1). Catalysed by ribonucleoside-diphosphate reductase alpha chain: LA55_1167; ribonucleoside-diphosphate reductase beta chain: LA55_1169.
Step 2: dADP <=> dATP. ATP + dADP <=> ADP + dATP (R01137, EC 2.7.4.6). Catalysed by nucleoside-diphosphate kinase: LA55_258.
Step 3: New starting compound: GDP => dGDP. dGDP + Thioredoxin disulfide + H2O <=> GDP + Thioredoxin (R02019, EC 1.17.4.1). Catalysed by ribonucleoside-diphosphate reductase alpha chain: LA55_1167; ribonucleoside-diphosphate reductase beta chain: LA55_1169.
Step 4: dGDP <=> dGTP. ATP + dGDP <=> ADP + dGTP (R01857, EC 2.7.4.6). Catalysed by nucleoside-diphosphate kinase: LA55_258.
Step 5: New starting compound: CDP => dCDP. dCDP + Thioredoxin disulfide + H2O <=> Thioredoxin + CDP (R02024, EC 1.17.4.1). Catalysed by ribonucleoside-diphosphate reductase alpha chain: LA55_1167; ribonucleoside-diphosphate reductase beta chain: LA55_1169.
Step 6: dCDP <=> dCTP. ATP + dCDP <=> ADP + dCTP (R02326, EC 2.7.4.6). Catalysed by nucleoside-diphosphate kinase: LA55_258.
Step 7: New starting compound: UDP <=> dUDP. dUDP + Thioredoxin disulfide + H2O <=> Thioredoxin + UDP (R02018, EC 1.17.4.1). Catalysed by ribonucleoside-diphosphate reductase alpha chain: LA55_1167; ribonucleoside-diphosphate reductase beta chain: LA55_1169.
Step 8: dUDP <=> dUTP. ATP + dUDP <=> ADP + dUTP (R02331, EC 2.7.4.6). Catalysed by nucleoside-diphosphate kinase: LA55_258.

[Reaction sequence 2]
Step 1: UDP <=> dUDP. Reaction R02018 (LA55_1167, LA55_1169), as in step 7 of reaction sequence 1.
Step 2: dUDP <=> dUTP. Reaction R02331 (LA55_258), as in step 8 of reaction sequence 1.
Step 3: dUTP => dUMP. dUTP + H2O <=> dUMP + Diphosphate (R02100, EC 3.6.1.23). Catalysed by dUTP diphosphatase: dut (LA55_213).
Step 4: dUMP => dTMP. dUMP + 5,10-Methylenetetrahydrofolate <=> Dihydrofolate + dTMP (R02101, EC 2.1.1.45). Catalysed by thymidylate synthase: thyA (LA55_1410).
Step 5: dTMP => dTDP. ATP + dTMP <=> ADP + dTDP (R02094, EC 2.7.4.9). Catalysed by dTMP kinase: tmk (LA55_1870).
Step 6: dTDP <=> dTTP. ATP + dTDP <=> ADP + dTTP (R02093, EC 2.7.4.6). Catalysed by nucleoside-diphosphate kinase: LA55_258.

[Reaction sequence 3]
Step 1: IMP => Xanthosine 5'-phosphate. IMP + NAD+ + H2O <=> Xanthosine 5'-phosphate + NADH + H+ (R01130, EC 1.1.1.205). Catalysed by IMP dehydrogenase: guaB (LA55_687).
Step 2: Xanthosine 5'-phosphate => GMP. ATP + Xanthosine 5'-phosphate + Ammonia <=> AMP + Diphosphate + GMP (R01230, EC 6.3.5.2). Catalysed by GMP synthase (glutamine-hydrolysing): guaA (LA55_1073). Alternatively: ATP + Xanthosine 5'-phosphate + L-Glutamine + H2O <=> AMP + Diphosphate + GMP + L-Glutamate (R01231, EC 6.3.5.2). Catalysed by GMP synthase (glutamine-hydrolysing): guaA.
Step 3: GMP <=> GDP. ATP + GMP <=> ADP + GDP (R00332, EC 2.7.4.8). Catalysed by guanylate kinase: gmk (LA55_900).
Step 4: GDP <=> GTP. ATP + GDP <=> ADP + GTP (R00330, EC 2.7.4.6). Catalysed by nucleoside-diphosphate kinase: LA55_258.

[Reaction sequence 4]
Step 1: UMP <=> UDP. ATP + UMP <=> ADP + UDP (R00158, EC 2.7.4.22). Catalysed by uridylate kinase: pyrH (LA55_209).
Step 2: UDP <=> UTP. ATP + UDP <=> ADP + UTP (R00156, EC 2.7.4.6). Catalysed by nucleoside-diphosphate kinase: LA55_258.
Step 3: UTP => CTP. ATP + UTP + Ammonia <=> ADP + Orthophosphate + CTP (R00571, EC 6.3.4.2). Catalysed by CTP synthase: pyrG (LA55_257). Alternatively: ATP + UTP + L-Glutamine + H2O <=> ADP + Orthophosphate + CTP + L-Glutamate (R00573, EC 6.3.4.2). Catalysed by CTP synthase: pyrG.
Step 4: CTP <=> CDP. ATP + CDP <=> ADP + CTP (R00570, EC 2.7.4.6). Catalysed by nucleoside-diphosphate kinase: LA55_258.

[Reaction sequence 5]
Step 1: IMP => N6-(1,2-Dicarboxyethyl)-AMP. GTP + IMP + L-Aspartate <=> GDP + Orthophosphate + N6-(1,2-Dicarboxyethyl)-AMP (R01135, EC 6.3.4.4). Catalysed by adenylosuccinate synthase: purA (LA55_153).
Step 2: N6-(1,2-Dicarboxyethyl)-AMP => AMP. N6-(1,2-Dicarboxyethyl)-AMP <=> Fumarate + AMP (R01083, EC 4.3.2.2). Catalysed by adenylosuccinate lyase: purB (LA55_1987).
Step 3: AMP <=> ADP. ATP + AMP <=> 2 ADP (R00127, EC 2.7.4.3). Catalysed by adenylate kinase: LA55_1201.
Step 4: ADP <=> ATP. ATP + NDP <=> ADP + Nucleoside triphosphate (R00331, EC 2.7.4.6). Catalysed by nucleoside-diphosphate kinase: LA55_258.

[Reaction sequence 6 (genes listed for only part of it)]
Step 1: GMP => Guanosine. Reaction R01227. No gene is listed for this step.
Step 2: Guanosine <=> Guanine. Guanosine + Orthophosphate <=> Guanine + alpha-D-Ribose 1-phosphate (R02147, EC 2.4.2.1). Catalysed by purine-nucleoside phosphorylase: deoD (LA55_695); purine-nucleoside/S-methyl-5'-thioadenosine phosphorylase / adenosine deaminase: LA55_1272.
Step 3: Guanine => Xanthine. Guanine + H2O <=> Xanthine + Ammonia (R01676, EC 3.5.4.3). Catalysed by guanine deaminase: guaD (LA55_1583).
Step 4: Xanthine => Urate. Reaction R02103 or R02107. No gene is listed for this step.

[Further reactions]
  Adenosine => Inosine. Adenosine + H2O <=> Inosine + Ammonia (R01560, EC 3.5.4.4). Catalysed by purine-nucleoside/S-methyl-5'-thioadenosine phosphorylase / adenosine deaminase: LA55_1272.
  Inosine <=> Hypoxanthine. Inosine + Orthophosphate <=> Hypoxanthine + alpha-D-Ribose 1-phosphate (R01863, EC 2.4.2.1). Catalysed by purine-nucleoside phosphorylase: deoD; purine-nucleoside/S-methyl-5'-thioadenosine phosphorylase / adenosine deaminase: LA55_1272.
  Adenine <=> AMP. AMP + Diphosphate <=> Adenine + 5-Phospho-alpha-D-ribose 1-diphosphate (R00190, EC 2.4.2.7). Catalysed by adenine phosphoribosyltransferase: apt (LA55_1906).
  Hypoxanthine => IMP. IMP + Diphosphate <=> Hypoxanthine + 5-Phospho-alpha-D-ribose 1-diphosphate (R01132, EC 2.4.2.8). Catalysed by hypoxanthine phosphoribosyltransferase: hpt (LA55_154).
  dGTP => Deoxyguanosine. dGTP + H2O <=> Deoxyguanosine + Triphosphate (R01856, EC 3.1.5.1). Catalysed by dGTPase: dgt (LA55_646).
  Deoxyguanosine <=> Guanine. Deoxyguanosine + Orthophosphate <=> Guanine + 2-Deoxy-D-ribose 1-phosphate (R01969, EC 2.4.2.1). Catalysed by purine-nucleoside phosphorylase: deoD.
  Guanine => GMP. GMP + Diphosphate <=> Guanine + 5-Phospho-alpha-D-ribose 1-diphosphate (R01229, EC 2.4.2.8). Catalysed by hypoxanthine phosphoribosyltransferase: hpt.
  dGMP <=> dGDP. ATP + dGMP <=> ADP + dGDP (R02090, EC 2.7.4.8). Catalysed by guanylate kinase: gmk.
  Uracil => UMP. UMP + Diphosphate <=> Uracil + 5-Phospho-alpha-D-ribose 1-diphosphate (R00966, EC 2.4.2.9). Catalysed by uracil phosphoribosyltransferase: upp (LA55_639).
  Uridine => UMP. ATP + Uridine <=> ADP + UMP (R00964, EC 2.7.1.48). Catalysed by uridine kinase: udk (LA55_623).
  Uridine => UMP. GTP + Uridine <=> GDP + UMP (R00968, EC 2.7.1.48). Catalysed by uridine kinase: udk.
  Uridine <=> Uracil. Uridine + Orthophosphate <=> Uracil + alpha-D-Ribose 1-phosphate (R01876, EC 2.4.2.3). Catalysed by uridine phosphorylase: udp (LA55_678).
  Cytidine => CMP. ATP + Cytidine <=> ADP + CMP (R00513, EC 2.7.1.48). Catalysed by uridine kinase: udk.
  CMP <=> CDP. ATP + CMP <=> ADP + CDP (R00512, EC 2.7.4.25). Catalysed by CMP/dCMP kinase: cmk (LA55_905).
  Cytidine => CMP. GTP + Cytidine <=> GDP + CMP (R00517, EC 2.7.1.48). Catalysed by uridine kinase: udk.
  Cytidine => Uridine. Cytidine + H2O <=> Uridine + Ammonia (R01878, EC 3.5.4.5). Catalysed by cytidine deaminase: cdd (LA55_677).
  dUMP => dUDP. ATP + dUMP <=> ADP + dUDP (R02098, EC 2.7.4.9). Catalysed by dTMP kinase: tmk.
  Deoxyuridine => dUMP. ATP + Deoxyuridine <=> ADP + dUMP (R02099, EC 2.7.1.21). Catalysed by thymidine kinase: LA55_1211.
  dCMP <=> dCDP. ATP + dCMP <=> ADP + dCDP (R01665, EC 2.7.4.25). Catalysed by CMP/dCMP kinase: cmk.
  Deoxycytidine => Deoxyuridine. Deoxycytidine + H2O <=> Deoxyuridine + Ammonia (R02485, EC 3.5.4.5). Catalysed by cytidine deaminase: cdd.
  dCTP => dUTP. dCTP + H2O <=> dUTP + Ammonia (R02325, EC 3.5.4.13). Catalysed by dCTP deaminase: dcd (LA55_1037).
  Thymidine => dTMP. ATP + Thymidine <=> ADP + dTMP (R01567, EC 2.7.1.21). Catalysed by thymidine kinase: LA55_1211.
  Adenosine <=> Adenine. Adenosine + Orthophosphate <=> Adenine + alpha-D-Ribose 1-phosphate (R01561, EC 2.4.2.1). Catalysed by purine-nucleoside phosphorylase: deoD; purine-nucleoside/S-methyl-5'-thioadenosine phosphorylase / adenosine deaminase: LA55_1272.
  Xanthine => Xanthosine 5'-phosphate. Xanthosine 5'-phosphate + Diphosphate <=> Xanthine + 5-Phospho-alpha-D-ribose 1-diphosphate (R02142, EC 2.4.2.8). Catalysed by hypoxanthine phosphoribosyltransferase: hpt.
  Xanthosine <=> Xanthine. Xanthosine + Orthophosphate <=> Xanthine + alpha-D-Ribose 1-phosphate (R02297, EC 2.4.2.1). Catalysed by purine-nucleoside phosphorylase: deoD.
  XTP => Xanthosine 5'-phosphate. XTP + H2O <=> Xanthosine 5'-phosphate + Diphosphate (R02720, EC 3.6.1.66). Catalysed by XTP/dITP diphosphohydrolase: rdgB (LA55_1703).
  dIDP <=> dITP. ATP + dIDP <=> ADP + dITP (R03530, EC 2.7.4.6). Catalysed by nucleoside-diphosphate kinase: LA55_258.
  dITP => 2'-Deoxyinosine 5'-phosphate. dITP + H2O <=> 2'-Deoxyinosine 5'-phosphate + Diphosphate (R03531, EC 3.6.1.66). Catalysed by XTP/dITP diphosphohydrolase: rdgB.
  Deoxyinosine <=> Hypoxanthine. Deoxyinosine + Orthophosphate <=> Hypoxanthine + 2-Deoxy-D-ribose 1-phosphate (R02748, EC 2.4.2.1). Catalysed by purine-nucleoside phosphorylase: deoD.
  IDP <=> ITP. ATP + IDP <=> ADP + ITP (R00722, EC 2.7.4.6). Catalysed by nucleoside-diphosphate kinase: LA55_258.
  dAMP <=> dADP. ATP + dAMP <=> ADP + dADP (R01547, EC 2.7.4.3). Catalysed by adenylate kinase: LA55_1201.
  Deoxyadenosine <=> Adenine. Deoxyadenosine + Orthophosphate <=> Adenine + 2-Deoxy-D-ribose 1-phosphate (R02557, EC 2.4.2.1). Catalysed by purine-nucleoside phosphorylase: deoD.

This pathway is Nucleotide metabolism - Francisella philomiragia GA01-2794.
KEGG pathway fpz01232
Class: Pathway map

[Modules complete in this genome]
  Adenine ribonucleotide biosynthesis, IMP => ADP,ATP (M00049)
  Guanine ribonucleotide biosynthesis, IMP => GDP,GTP (M00050)
  Pyrimidine ribonucleotide biosynthesis, UMP => UDP/UTP,CDP/CTP (M00052)
  Deoxyribonucleotide biosynthesis, ADP/GDP/CDP/UDP => dATP/dGTP/dCTP/dUTP (M00053)
  Pyrimidine deoxyribonucleotide biosynthesis, UDP => dTTP (M00938)
